One subsystem of blankName (saracardoso/Metabolic_Models), a genome-scale metabolic model of Homo sapiens: 173 reactions and 4 genes.

reaction | equation | compartment | EC | gene rule | PMID
MAR03538 | cholesterol-ester-laur + H2O -> cholesterol + H+ + lauric acid | lysosome | 3.1.1.13 | LIPA or CEL | -
MAR03539 | cholesterol-ester-tridec + H2O -> cholesterol + H+ + tridecylic acid | lysosome | 3.1.1.13 | LIPA or CEL | -
MAR03540 | cholesterol-ester-myrist + H2O -> cholesterol + H+ + myristic acid | lysosome | 3.1.1.13 | LIPA or CEL | -
MAR03541 | cholesterol-ester-9-tetrade + H2O -> (9E)-tetradecenoic acid + cholesterol + H+ | lysosome | 3.1.1.13 | LIPA or CEL | -
MAR03542 | cholesterol-ester-7-tetrade + H2O -> (7Z)-tetradecenoic acid + cholesterol + H+ | lysosome | 3.1.1.13 | LIPA or CEL | -
MAR03543 | cholesterol-ester-5-tetra + H2O -> cholesterol + H+ + physeteric acid | lysosome | 3.1.1.13 | LIPA or CEL | -
MAR03544 | cholesterol-ester-penta + H2O -> cholesterol + H+ + pentadecylic acid | lysosome | 3.1.1.13 | LIPA or CEL | -
MAR03545 | cholesterol-ester-palm + H2O -> cholesterol + H+ + palmitate | lysosome | 3.1.1.13 | LIPA or CEL | 11230747, 8112342
MAR03546 | cholesterol-ester-7-hexa + H2O -> 7-palmitoleic acid + cholesterol + H+ | lysosome | 3.1.1.13 | LIPA or CEL | -
MAR03547 | cholesterol-ester-palmn + H2O -> cholesterol + H+ + palmitolate | lysosome | 3.1.1.13 | LIPA or CEL | -
MAR03548 | cholesterol-ester-hepta + H2O -> cholesterol + H+ + margaric acid | lysosome | 3.1.1.13 | LIPA or CEL | -
MAR03549 | cholesterol-ester-10-hepta + H2O -> (10Z)-heptadecenoic acid + cholesterol + H+ | lysosome | 3.1.1.13 | LIPA or CEL | -
MAR03550 | cholesterol-ester-9-heptade + H2O -> 9-heptadecylenic acid + cholesterol + H+ | lysosome | 3.1.1.13 | LIPA or CEL | -
MAR03551 | cholesterol-ester-stea + H2O -> cholesterol + H+ + stearate | lysosome | 3.1.1.13 | LIPA or CEL | 11230747, 8112342
MAR03552 | cholesterol-ester-ol + H2O -> cholesterol + H+ + oleate | lysosome | 3.1.1.13 | LIPA or CEL | 11230747, 8112342
MAR03553 | cholesterol-ester-13-octade + H2O -> (13Z)-octadecenoic acid + cholesterol + H+ | lysosome | 3.1.1.13 | LIPA or CEL | -
MAR03554 | cholesterol-ester-cis-vac + H2O -> cholesterol + cis-vaccenic acid + H+ | lysosome | 3.1.1.13 | LIPA or CEL | -
MAR03555 | cholesterol-ester-9-octa + H2O -> cholesterol + elaidate + H+ | lysosome | 3.1.1.13 | LIPA or CEL | -
MAR03556 | cholesterol-ester-7-octade + H2O -> (7Z)-octadecenoic acid + cholesterol + H+ | lysosome | 3.1.1.13 | LIPA or CEL | -
MAR03557 | cholesterol-ester-6,9-octa + H2O -> (6Z,9Z)-octadecadienoic acid + cholesterol + H+ | lysosome | 3.1.1.13 | LIPA or CEL | -
MAR03558 | cholesterol-ester-nanode + H2O -> cholesterol + H+ + nonadecylic acid | lysosome | 3.1.1.13 | LIPA or CEL | -
MAR03559 | cholesterol-ester-eico + H2O -> cholesterol + eicosanoate + H+ | lysosome | 3.1.1.13 | LIPA or CEL | -
MAR03560 | cholesterol-ester-13-eicose + H2O -> (13Z)-eicosenoic acid + cholesterol + H+ | lysosome | 3.1.1.13 | LIPA or CEL | -
MAR03561 | cholesterol-ester-11-eico + H2O -> cholesterol + cis-gondoic acid + H+ | lysosome | 3.1.1.13 | LIPA or CEL | -
MAR03562 | cholesterol-ester-9-eicose + H2O -> 9-eicosenoic acid + cholesterol + H+ | lysosome | 3.1.1.13 | LIPA or CEL | -
MAR03563 | cholesterol-ester-8,11-eico + H2O -> 8,11-eicosadienoic acid + cholesterol + H+ | lysosome | 3.1.1.13 | LIPA or CEL | -
MAR03564 | cholesterol-ester-5,8,11-eico + H2O -> cholesterol + H+ + mead acid | lysosome | 3.1.1.13 | LIPA or CEL | -
MAR03565 | cholesterol-ester-heneico + H2O -> cholesterol + H+ + henicosanoic acid | lysosome | 3.1.1.13 | LIPA or CEL | -
MAR03566 | cholesterol-ester-docosa + H2O -> behenic acid + cholesterol + H+ | lysosome | 3.1.1.13 | LIPA or CEL | -
MAR03567 | cholesterol-ester-13-docose + H2O -> cholesterol + cis-erucic acid + H+ | lysosome | 3.1.1.13 | LIPA or CEL | -
MAR03568 | cholesterol-ester-11-docose + H2O -> cholesterol + cis-cetoleic acid + H+ | lysosome | 3.1.1.13 | LIPA or CEL | -
MAR03569 | cholesterol-ester-trico + H2O -> cholesterol + H+ + tricosanoic acid | lysosome | 3.1.1.13 | LIPA or CEL | -
MAR03570 | cholesterol-ester-tetraco + H2O -> cholesterol + H+ + lignocerate | lysosome | 3.1.1.13 | LIPA or CEL | -
MAR03571 | cholesterol-ester-15-tetra + H2O -> cholesterol + H+ + nervonic acid | lysosome | 3.1.1.13 | LIPA or CEL | -
MAR03572 | cholesterol-ester-hexacosa + H2O -> cerotic acid + cholesterol + H+ | lysosome | 3.1.1.13 | LIPA or CEL | -
MAR03573 | cholesterol-ester-hexecose + H2O -> cholesterol + H+ + ximenic acid | lysosome | 3.1.1.13 | LIPA or CEL | -
MAR03574 | cholesterol-ester-linolen + H2O -> cholesterol + H+ + linolenate | lysosome | 3.1.1.13 | LIPA or CEL | -
MAR03575 | cholesterol-ester-6,9,12,15-octa + H2O -> cholesterol + H+ + stearidonic acid | lysosome | 3.1.1.13 | LIPA or CEL | -
MAR03576 | cholesterol-ester-8,11,14,17-eico + H2O -> cholesterol + H+ + omega-3-arachidonic acid | lysosome | 3.1.1.13 | LIPA or CEL | -
MAR03577 | cholesterol-ester-5,8,11,14,17-eico + H2O -> cholesterol + EPA + H+ | lysosome | 3.1.1.13 | LIPA or CEL | -
MAR03578 | cholesterol-ester-7,10,13,16,19-docosa + H2O -> cholesterol + DPA + H+ | lysosome | 3.1.1.13 | LIPA or CEL | -
MAR03579 | cholesterol-ester-9,12,15,18,21-tetra + H2O -> (9Z,12Z,15Z,18Z,21Z)-TPA + cholesterol + H+ | lysosome | 3.1.1.13 | LIPA or CEL | -
MAR03580 | cholesterol-ester-6,9,12,15,18,21-tetra + H2O -> (6Z,9Z,12Z,15Z,18Z,21Z)-THA + cholesterol + H+ | lysosome | 3.1.1.13 | LIPA or CEL | -
MAR03581 | cholesterol-ester-4,7,10,13,16,19-doco + H2O -> cholesterol + DHA + H+ | lysosome | 3.1.1.13 | LIPA or CEL | -
MAR03582 | cholesterol-ester-11,14,17-eico + H2O -> (11Z,14Z,17Z)-eicosatrienoic acid + cholesterol + H+ | lysosome | 3.1.1.13 | LIPA or CEL | -
MAR03583 | cholesterol-ester-13,16,19-doco + H2O -> 13,16,19-docosatrienoic acid + cholesterol + H+ | lysosome | 3.1.1.13 | LIPA or CEL | -
MAR03584 | cholesterol-ester-10,13,16,19-docosa + H2O -> 10,13,16,19-docosatetraenoic acid + cholesterol + H+ | lysosome | 3.1.1.13 | LIPA or CEL | -
MAR03585 | cholesterol-ester-12,15,18,21-tetracosa + H2O -> 12,15,18,21-tetracosatetraenoic acid + cholesterol + H+ | lysosome | 3.1.1.13 | LIPA or CEL | -
MAR03586 | cholesterol-ester-lin + H2O -> cholesterol + H+ + linoleate | lysosome | 3.1.1.13 | LIPA or CEL | 11230747, 8112342
MAR03587 | cholesterol-ester-gamma-lin + H2O -> cholesterol + gamma-linolenate + H+ | lysosome | 3.1.1.13 | LIPA or CEL | -
MAR03588 | cholesterol-ester-dihomo-gamma + H2O -> cholesterol + dihomo-gamma-linolenate + H+ | lysosome | 3.1.1.13 | LIPA or CEL | -
MAR03589 | cholesterol-ester-arach + H2O -> arachidonate + cholesterol + H+ | lysosome | 3.1.1.13 | LIPA or CEL | 11230747, 8112342
MAR03590 | cholesterol-ester-7,10,13,16-docosa + H2O -> adrenic acid + cholesterol + H+ | lysosome | 3.1.1.13 | LIPA or CEL | -
MAR03591 | cholesterol-ester-9,12,15,18-tetraco + H2O -> (9Z,12Z,15Z,18Z)-TTA + cholesterol + H+ | lysosome | 3.1.1.13 | LIPA or CEL | -
MAR03592 | cholesterol-ester-6,9,12,15,18-tetraco + H2O -> (6Z,9Z,12Z,15Z,18Z)-TPA + cholesterol + H+ | lysosome | 3.1.1.13 | LIPA or CEL | -
MAR03593 | cholesterol-ester-4,7,10,13,16-docosa + H2O -> (4Z,7Z,10Z,13Z,16Z)-DPA + cholesterol + H+ | lysosome | 3.1.1.13 | LIPA or CEL | -
MAR03594 | cholesterol-ester-11,14-eicosa + H2O -> (11Z,14Z)-eicosadienoic acid + cholesterol + H+ | lysosome | 3.1.1.13 | LIPA or CEL | -
MAR03595 | cholesterol-ester-13,16-docosa + H2O -> (13Z,16Z)-docosadienoic acid + cholesterol + H+ | lysosome | 3.1.1.13 | LIPA or CEL | -
MAR03596 | cholesterol-ester-10,13,16-docosa + H2O -> 10,13,16-docosatriynoic acid + cholesterol + H+ | lysosome | 3.1.1.13 | LIPA or CEL | -
MAR03625 | cholesterol + lauroyl-CoA -> cholesterol-ester-laur + CoA | endoplasmic reticulum | 2.3.1.26 | SOAT1 or SOAT2 | -
MAR03684 | cholesterol-ester-laur + H2O -> cholesterol + H+ + lauric acid | endoplasmic reticulum | 3.1.1.13 | LIPA or CEL | -
MAR03626 | cholesterol + tridecanoyl-CoA -> cholesterol-ester-tridec + CoA | endoplasmic reticulum | 2.3.1.26 | SOAT1 or SOAT2 | -
MAR03685 | cholesterol-ester-tridec + H2O -> cholesterol + H+ + tridecylic acid | endoplasmic reticulum | 3.1.1.13 | LIPA or CEL | -
MAR03627 | cholesterol + myristoyl-CoA -> cholesterol-ester-myrist + CoA | endoplasmic reticulum | 2.3.1.26 | SOAT1 or SOAT2 | -
MAR03686 | cholesterol-ester-myrist + H2O -> cholesterol + H+ + myristic acid | endoplasmic reticulum | 3.1.1.13 | LIPA or CEL | -
MAR03628 | (9E)-tetradecenoyl-CoA + cholesterol -> cholesterol-ester-9-tetrade + CoA | endoplasmic reticulum | 2.3.1.26 | SOAT1 or SOAT2 | -
MAR03687 | cholesterol-ester-9-tetrade + H2O -> (9E)-tetradecenoic acid + cholesterol + H+ | endoplasmic reticulum | 3.1.1.13 | LIPA or CEL | -
MAR03629 | (7Z)-tetradecenoyl-CoA + cholesterol -> cholesterol-ester-7-tetrade + CoA | endoplasmic reticulum | 2.3.1.26 | SOAT1 or SOAT2 | -
MAR03688 | cholesterol-ester-7-tetrade + H2O -> (7Z)-tetradecenoic acid + cholesterol + H+ | endoplasmic reticulum | 3.1.1.13 | LIPA or CEL | -
MAR03630 | 5-tetradecenoyl-CoA + cholesterol -> cholesterol-ester-5-tetra + CoA | endoplasmic reticulum | 2.3.1.26 | SOAT1 or SOAT2 | -
MAR03689 | cholesterol-ester-5-tetra + H2O -> cholesterol + H+ + physeteric acid | endoplasmic reticulum | 3.1.1.13 | LIPA or CEL | -
MAR03631 | cholesterol + pentadecanoyl-CoA -> cholesterol-ester-penta + CoA | endoplasmic reticulum | 2.3.1.26 | SOAT1 or SOAT2 | -
MAR03690 | cholesterol-ester-penta + H2O -> cholesterol + H+ + pentadecylic acid | endoplasmic reticulum | 3.1.1.13 | LIPA or CEL | -
MAR03632 | cholesterol + palmitoyl-CoA -> cholesterol-ester-palm + CoA | endoplasmic reticulum | 2.3.1.26 | SOAT1 or SOAT2 | 2760547, 7822296, 9242919
MAR03691 | cholesterol-ester-palm + H2O -> cholesterol + H+ + palmitate | endoplasmic reticulum | 3.1.1.13 | LIPA or CEL | 11230747, 8112342
MAR03633 | 7-hexadecenoyl-CoA + cholesterol -> cholesterol-ester-7-hexa + CoA | endoplasmic reticulum | 2.3.1.26 | SOAT1 or SOAT2 | -
MAR03692 | cholesterol-ester-7-hexa + H2O -> 7-palmitoleic acid + cholesterol + H+ | endoplasmic reticulum | 3.1.1.13 | LIPA or CEL | -
MAR03634 | cholesterol + palmitoleoyl-CoA -> cholesterol-ester-palmn + CoA | endoplasmic reticulum | 2.3.1.26 | SOAT1 or SOAT2 | 2760547, 7822296, 9242919
MAR03693 | cholesterol-ester-palmn + H2O -> cholesterol + H+ + palmitolate | endoplasmic reticulum | 3.1.1.13 | LIPA or CEL | 11230747, 8112342
MAR03635 | cholesterol + heptadecanoyl-CoA -> cholesterol-ester-hepta + CoA | endoplasmic reticulum | 2.3.1.26 | SOAT1 or SOAT2 | -
MAR03694 | cholesterol-ester-hepta + H2O -> cholesterol + H+ + margaric acid | endoplasmic reticulum | 3.1.1.13 | LIPA or CEL | -
MAR03636 | (10Z)-heptadecenoyl-CoA + cholesterol -> cholesterol-ester-10-hepta + CoA | endoplasmic reticulum | 2.3.1.26 | SOAT1 or SOAT2 | -
MAR03695 | cholesterol-ester-10-hepta + H2O -> (10Z)-heptadecenoic acid + cholesterol + H+ | endoplasmic reticulum | 3.1.1.13 | LIPA or CEL | -
MAR03637 | 9-heptadecenoyl-CoA + cholesterol -> cholesterol-ester-9-heptade + CoA | endoplasmic reticulum | 2.3.1.26 | SOAT1 or SOAT2 | -
MAR03696 | cholesterol-ester-9-heptade + H2O -> 9-heptadecylenic acid + cholesterol + H+ | endoplasmic reticulum | 3.1.1.13 | LIPA or CEL | -
MAR03638 | cholesterol + stearoyl-CoA -> cholesterol-ester-stea + CoA | endoplasmic reticulum | 2.3.1.26 | SOAT1 or SOAT2 | 2760547, 7822296, 9242919
MAR03697 | cholesterol-ester-stea + H2O -> cholesterol + H+ + stearate | endoplasmic reticulum | 3.1.1.13 | LIPA or CEL | 11230747, 8112342
MAR03639 | (13Z)-octadecenoyl-CoA + cholesterol -> cholesterol-ester-13-octade + CoA | endoplasmic reticulum | 2.3.1.26 | SOAT1 or SOAT2 | -
MAR03698 | cholesterol-ester-13-octade + H2O -> (13Z)-octadecenoic acid + cholesterol + H+ | endoplasmic reticulum | 3.1.1.13 | LIPA or CEL | -
MAR03640 | cholesterol + cis-vaccenoyl-CoA -> cholesterol-ester-cis-vac + CoA | endoplasmic reticulum | 2.3.1.26 | SOAT1 or SOAT2 | -
MAR03699 | cholesterol-ester-cis-vac + H2O -> cholesterol + cis-vaccenic acid + H+ | endoplasmic reticulum | 3.1.1.13 | LIPA or CEL | -
MAR03641 | cholesterol + oleoyl-CoA -> cholesterol-ester-ol + CoA | endoplasmic reticulum | 2.3.1.26 | SOAT1 or SOAT2 | 2760547, 7822296, 9242919
MAR03700 | cholesterol-ester-ol + H2O -> cholesterol + H+ + oleate | endoplasmic reticulum | 3.1.1.13 | LIPA or CEL | 11230747, 8112342
MAR03642 | (9E)-octadecenoyl-CoA + cholesterol -> cholesterol-ester-9-octa + CoA | endoplasmic reticulum | 2.3.1.26 | SOAT1 or SOAT2 | -
MAR03701 | cholesterol-ester-9-octa + H2O -> cholesterol + elaidate + H+ | endoplasmic reticulum | 3.1.1.13 | LIPA or CEL | -
MAR03643 | (7Z)-octadecenoyl-CoA + cholesterol -> cholesterol-ester-7-octade + CoA | endoplasmic reticulum | 2.3.1.26 | SOAT1 or SOAT2 | -
MAR03644 | (6Z,9Z)-octadecadienoyl-CoA + cholesterol -> cholesterol-ester-6,9-octa + CoA | endoplasmic reticulum | 2.3.1.26 | SOAT1 or SOAT2 | -
MAR03703 | cholesterol-ester-6,9-octa + H2O -> (6Z,9Z)-octadecadienoic acid + cholesterol + H+ | endoplasmic reticulum | 3.1.1.13 | LIPA or CEL | -
MAR03645 | cholesterol + nonadecanoyl-CoA -> cholesterol-ester-nanode + CoA | endoplasmic reticulum | 2.3.1.26 | SOAT1 or SOAT2 | -
MAR03704 | cholesterol-ester-nanode + H2O -> cholesterol + H+ + nonadecylic acid | endoplasmic reticulum | 3.1.1.13 | LIPA or CEL | -
MAR03646 | cholesterol + eicosanoyl-CoA -> cholesterol-ester-eico + CoA | endoplasmic reticulum | 2.3.1.26 | SOAT1 or SOAT2 | -
MAR03705 | cholesterol-ester-eico + H2O -> cholesterol + eicosanoate + H+ | endoplasmic reticulum | 3.1.1.13 | LIPA or CEL | -
MAR03647 | (13Z)-eicosenoyl-CoA + cholesterol -> cholesterol-ester-13-eicose + CoA | endoplasmic reticulum | 2.3.1.26 | SOAT1 or SOAT2 | -
MAR03706 | cholesterol-ester-13-eicose + H2O -> (13Z)-eicosenoic acid + cholesterol + H+ | endoplasmic reticulum | 3.1.1.13 | LIPA or CEL | -
MAR03648 | (11Z)-eicosenoyl-CoA + cholesterol -> cholesterol-ester-11-eico + CoA | endoplasmic reticulum | 2.3.1.26 | SOAT1 or SOAT2 | -
MAR03707 | cholesterol-ester-11-eico + H2O -> cholesterol + cis-gondoic acid + H+ | endoplasmic reticulum | 3.1.1.13 | LIPA or CEL | -
MAR03649 | 9-eicosenoyl-CoA + cholesterol -> cholesterol-ester-9-eicose + CoA | endoplasmic reticulum | 2.3.1.26 | SOAT1 or SOAT2 | -
MAR03708 | cholesterol-ester-9-eicose + H2O -> 9-eicosenoic acid + cholesterol + H+ | endoplasmic reticulum | 3.1.1.13 | LIPA or CEL | -
MAR03650 | (8Z,11Z)-eicosadienoyl-CoA + cholesterol -> cholesterol-ester-8,11-eico + CoA | endoplasmic reticulum | 2.3.1.26 | SOAT1 or SOAT2 | -
MAR03709 | cholesterol-ester-8,11-eico + H2O -> 8,11-eicosadienoic acid + cholesterol + H+ | endoplasmic reticulum | 3.1.1.13 | LIPA or CEL | -
MAR03651 | (5Z,8Z,11Z)-eicosatrienoyl-CoA + cholesterol -> cholesterol-ester-5,8,11-eico + CoA | endoplasmic reticulum | 2.3.1.26 | SOAT1 or SOAT2 | -
MAR03710 | cholesterol-ester-5,8,11-eico + H2O -> cholesterol + H+ + mead acid | endoplasmic reticulum | 3.1.1.13 | LIPA or CEL | -
MAR03652 | cholesterol + heneicosanoyl-CoA -> cholesterol-ester-heneico + CoA | endoplasmic reticulum | 2.3.1.26 | SOAT1 or SOAT2 | -
MAR03711 | cholesterol-ester-heneico + H2O -> cholesterol + H+ + henicosanoic acid | endoplasmic reticulum | 3.1.1.13 | LIPA or CEL | -
MAR03653 | cholesterol + docosanoyl-CoA -> cholesterol-ester-docosa + CoA | endoplasmic reticulum | 2.3.1.26 | SOAT1 or SOAT2 | -
MAR03712 | cholesterol-ester-docosa + H2O -> behenic acid + cholesterol + H+ | endoplasmic reticulum | 3.1.1.13 | LIPA or CEL | -
MAR03654 | (13Z)-docosenoyl-CoA + cholesterol -> cholesterol-ester-13-docose + CoA | endoplasmic reticulum | 2.3.1.26 | SOAT1 or SOAT2 | -
MAR03713 | cholesterol-ester-13-docose + H2O -> cholesterol + cis-erucic acid + H+ | endoplasmic reticulum | 3.1.1.13 | LIPA or CEL | -
MAR03655 | (11Z)-docosenoyl-CoA + cholesterol -> cholesterol-ester-11-docose + CoA | endoplasmic reticulum | 2.3.1.26 | SOAT1 or SOAT2 | -
MAR03714 | cholesterol-ester-11-docose + H2O -> cholesterol + cis-cetoleic acid + H+ | endoplasmic reticulum | 3.1.1.13 | LIPA or CEL | -
MAR03656 | cholesterol + tricosanoyl-CoA -> cholesterol-ester-trico + CoA | endoplasmic reticulum | 2.3.1.26 | SOAT1 or SOAT2 | -
MAR03715 | cholesterol-ester-trico + H2O -> cholesterol + H+ + tricosanoic acid | endoplasmic reticulum | 3.1.1.13 | LIPA or CEL | -
MAR03657 | cholesterol + tetracosanoyl-CoA -> cholesterol-ester-tetraco + CoA | endoplasmic reticulum | 2.3.1.26 | SOAT1 or SOAT2 | -
MAR03716 | cholesterol-ester-tetraco + H2O -> cholesterol + H+ + lignocerate | endoplasmic reticulum | 3.1.1.13 | LIPA or CEL | -
MAR03658 | (15Z)-tetracosenoyl-CoA + cholesterol -> cholesterol-ester-15-tetra + CoA | endoplasmic reticulum | 2.3.1.26 | SOAT1 or SOAT2 | -
MAR03717 | cholesterol-ester-15-tetra + H2O -> cholesterol + H+ + nervonic acid | endoplasmic reticulum | 3.1.1.13 | LIPA or CEL | -
MAR03659 | cholesterol + hexacosanoyl-CoA -> cholesterol-ester-hexacosa + CoA | endoplasmic reticulum | 2.3.1.26 | SOAT1 or SOAT2 | -
MAR03718 | cholesterol-ester-hexacosa + H2O -> cerotic acid + cholesterol + H+ | endoplasmic reticulum | 3.1.1.13 | LIPA or CEL | -
MAR03660 | cholesterol + hexacosenoyl-CoA -> cholesterol-ester-hexecose + CoA | endoplasmic reticulum | 2.3.1.26 | SOAT1 or SOAT2 | -
MAR03719 | cholesterol-ester-hexecose + H2O -> cholesterol + H+ + ximenic acid | endoplasmic reticulum | 3.1.1.13 | LIPA or CEL | -
MAR03661 | cholesterol + linolenoyl-CoA -> cholesterol-ester-linolen + CoA | endoplasmic reticulum | 2.3.1.26 | SOAT1 or SOAT2 | 2760547, 7822296, 9242919
MAR03720 | cholesterol-ester-linolen + H2O -> cholesterol + H+ + linolenate | endoplasmic reticulum | 3.1.1.13 | LIPA or CEL | 11230747, 8112342
MAR03662 | (6Z,9Z,12Z,15Z)-octadecatetraenoyl-CoA + cholesterol -> cholesterol-ester-6,9,12,15-octa + CoA | endoplasmic reticulum | 2.3.1.26 | SOAT1 or SOAT2 | -
MAR03721 | cholesterol-ester-6,9,12,15-octa + H2O -> cholesterol + H+ + stearidonic acid | endoplasmic reticulum | 3.1.1.13 | LIPA or CEL | -
MAR03663 | (8Z,11Z,14Z,17Z)-eicosatetraenoyl-CoA + cholesterol -> cholesterol-ester-8,11,14,17-eico + CoA | endoplasmic reticulum | 2.3.1.26 | SOAT1 or SOAT2 | -
MAR03722 | cholesterol-ester-8,11,14,17-eico + H2O -> cholesterol + H+ + omega-3-arachidonic acid | endoplasmic reticulum | 3.1.1.13 | LIPA or CEL | -
MAR03664 | (5Z,8Z,11Z,14Z,17Z)-eicosapentaenoyl-CoA + cholesterol -> cholesterol-ester-5,8,11,14,17-eico + CoA | endoplasmic reticulum | 2.3.1.26 | SOAT1 or SOAT2 | -
MAR03723 | cholesterol-ester-5,8,11,14,17-eico + H2O -> cholesterol + EPA + H+ | endoplasmic reticulum | 3.1.1.13 | LIPA or CEL | -
MAR03665 | (7Z,10Z,13Z,16Z,19Z)-docosapentaenoyl-CoA + cholesterol -> cholesterol-ester-7,10,13,16,19-docosa + CoA | endoplasmic reticulum | 2.3.1.26 | SOAT1 or SOAT2 | -
MAR03724 | cholesterol-ester-7,10,13,16,19-docosa + H2O -> cholesterol + DPA + H+ | endoplasmic reticulum | 3.1.1.13 | LIPA or CEL | -
MAR03666 | (9Z,12Z,15Z,18Z,21Z)-tetracosapentaenoyl-CoA + cholesterol -> cholesterol-ester-9,12,15,18,21-tetra + CoA | endoplasmic reticulum | 2.3.1.26 | SOAT1 or SOAT2 | -
MAR03725 | cholesterol-ester-9,12,15,18,21-tetra + H2O -> (9Z,12Z,15Z,18Z,21Z)-TPA + cholesterol + H+ | endoplasmic reticulum | 3.1.1.13 | LIPA or CEL | -
MAR03667 | (6Z,9Z,12Z,15Z,18Z,21Z)-tetracosahexaenoyl-CoA + cholesterol -> cholesterol-ester-6,9,12,15,18,21-tetra + CoA | endoplasmic reticulum | 2.3.1.26 | SOAT1 or SOAT2 | -
MAR03726 | cholesterol-ester-6,9,12,15,18,21-tetra + H2O -> (6Z,9Z,12Z,15Z,18Z,21Z)-THA + cholesterol + H+ | endoplasmic reticulum | 3.1.1.13 | LIPA or CEL | -
MAR03668 | (4Z,7Z,10Z,13Z,16Z,19Z)-docosahexaenoyl-CoA + cholesterol -> cholesterol-ester-4,7,10,13,16,19-doco + CoA | endoplasmic reticulum | 2.3.1.26 | SOAT1 or SOAT2 | -
MAR03727 | cholesterol-ester-4,7,10,13,16,19-doco + H2O -> cholesterol + DHA + H+ | endoplasmic reticulum | 3.1.1.13 | LIPA or CEL | -
MAR03669 | (11Z,14Z,17Z)-eicosatrienoyl-CoA + cholesterol -> cholesterol-ester-11,14,17-eico + CoA | endoplasmic reticulum | 2.3.1.26 | SOAT1 or SOAT2 | -
MAR03728 | cholesterol-ester-11,14,17-eico + H2O -> (11Z,14Z,17Z)-eicosatrienoic acid + cholesterol + H+ | endoplasmic reticulum | 3.1.1.13 | LIPA or CEL | -
MAR03670 | 13,16,19-docosatrienoyl-CoA + cholesterol -> cholesterol-ester-13,16,19-doco + CoA | endoplasmic reticulum | 2.3.1.26 | SOAT1 or SOAT2 | -
MAR03729 | cholesterol-ester-13,16,19-doco + H2O -> 13,16,19-docosatrienoic acid + cholesterol + H+ | endoplasmic reticulum | 3.1.1.13 | LIPA or CEL | -
MAR03671 | 10,13,16,19-docosatetraenoyl-CoA + cholesterol -> cholesterol-ester-10,13,16,19-docosa + CoA | endoplasmic reticulum | 2.3.1.26 | SOAT1 or SOAT2 | -
MAR03672 | 12,15,18,21-tetracosatetraenoyl-CoA + cholesterol -> cholesterol-ester-12,15,18,21-tetracosa + CoA | endoplasmic reticulum | 2.3.1.26 | SOAT1 or SOAT2 | -
MAR03673 | cholesterol + linoleoyl-CoA -> cholesterol-ester-lin + CoA | endoplasmic reticulum | 2.3.1.26 | SOAT1 or SOAT2 | 2760547, 7822296, 9242919
MAR03732 | cholesterol-ester-lin + H2O -> cholesterol + H+ + linoleate | endoplasmic reticulum | 3.1.1.13 | LIPA or CEL | 11230747, 8112342
MAR03674 | cholesterol + gamma-linolenoyl-CoA -> cholesterol-ester-gamma-lin + CoA | endoplasmic reticulum | 2.3.1.26 | SOAT1 or SOAT2 | 2760547, 7822296, 9242919
MAR03733 | cholesterol-ester-gamma-lin + H2O -> cholesterol + gamma-linolenate + H+ | endoplasmic reticulum | 3.1.1.13 | LIPA or CEL | 11230747, 8112342
MAR03675 | cholesterol + dihomo-gamma-linolenoyl-CoA -> cholesterol-ester-dihomo-gamma + CoA | endoplasmic reticulum | 2.3.1.26 | SOAT1 or SOAT2 | -
MAR03734 | cholesterol-ester-dihomo-gamma + H2O -> cholesterol + dihomo-gamma-linolenate + H+ | endoplasmic reticulum | 3.1.1.13 | LIPA or CEL | -
MAR03676 | arachidonyl-CoA + cholesterol -> cholesterol-ester-arach + CoA | endoplasmic reticulum | 2.3.1.26 | SOAT1 or SOAT2 | 2760547, 7822296, 9242919
MAR03735 | cholesterol-ester-arach + H2O -> arachidonate + cholesterol + H+ | endoplasmic reticulum | 3.1.1.13 | LIPA or CEL | 11230747, 8112342
MAR03677 | (7Z,10Z,13Z,16Z)-docosatetraenoyl-CoA + cholesterol -> cholesterol-ester-7,10,13,16-docosa + CoA | endoplasmic reticulum | 2.3.1.26 | SOAT1 or SOAT2 | -
MAR03736 | cholesterol-ester-7,10,13,16-docosa + H2O -> adrenic acid + cholesterol + H+ | endoplasmic reticulum | 3.1.1.13 | LIPA or CEL | -
MAR03678 | (9Z,12Z,15Z,18Z)-tetracosatetraenoyl-CoA + cholesterol -> cholesterol-ester-9,12,15,18-tetraco + CoA | endoplasmic reticulum | 2.3.1.26 | SOAT1 or SOAT2 | -
MAR03737 | cholesterol-ester-9,12,15,18-tetraco + H2O -> (9Z,12Z,15Z,18Z)-TTA + cholesterol + H+ | endoplasmic reticulum | 3.1.1.13 | LIPA or CEL | -
MAR03679 | (6Z,9Z,12Z,15Z,18Z)-tetracosapentaenoyl-CoA + cholesterol -> cholesterol-ester-6,9,12,15,18-tetraco + CoA | endoplasmic reticulum | 2.3.1.26 | SOAT1 or SOAT2 | -
MAR03738 | cholesterol-ester-6,9,12,15,18-tetraco + H2O -> (6Z,9Z,12Z,15Z,18Z)-TPA + cholesterol + H+ | endoplasmic reticulum | 3.1.1.13 | LIPA or CEL | -
MAR03680 | (4Z,7Z,10Z,13Z,16Z)-docosapentaenoyl-CoA + cholesterol -> cholesterol-ester-4,7,10,13,16-docosa + CoA | endoplasmic reticulum | 2.3.1.26 | SOAT1 or SOAT2 | -
MAR03739 | cholesterol-ester-4,7,10,13,16-docosa + H2O -> (4Z,7Z,10Z,13Z,16Z)-DPA + cholesterol + H+ | endoplasmic reticulum | 3.1.1.13 | LIPA or CEL | -
MAR03681 | (11Z,14Z)-eicosadienoyl-CoA + cholesterol -> cholesterol-ester-11,14-eicosa + CoA | endoplasmic reticulum | 2.3.1.26 | SOAT1 or SOAT2 | -
MAR03740 | cholesterol-ester-11,14-eicosa + H2O -> (11Z,14Z)-eicosadienoic acid + cholesterol + H+ | endoplasmic reticulum | 3.1.1.13 | LIPA or CEL | -
MAR03682 | (13Z,16Z)-docosadienoyl-CoA + cholesterol -> cholesterol-ester-13,16-docosa + CoA | endoplasmic reticulum | 2.3.1.26 | SOAT1 or SOAT2 | -
MAR03741 | cholesterol-ester-13,16-docosa + H2O -> (13Z,16Z)-docosadienoic acid + cholesterol + H+ | endoplasmic reticulum | 3.1.1.13 | LIPA or CEL | -
MAR03683 | 10,13,16-docosatrienoyl-CoA + cholesterol -> cholesterol-ester-10,13,16-docosa + CoA | endoplasmic reticulum | 2.3.1.26 | SOAT1 or SOAT2 | -

Subsystem: Formation and hydrolysis of cholesterol esters